Polaromonas sp. JS666 SEED model (ModelSEED/ProjectNotebooks): Methylglyoxal Metabolism
Organism: Polaromonas sp. JS666
3 reactions and 3 genes.

- (R)-S-Lactoylglutathione ⇌ GSH + 2-Oxopropanal in the cytosol. (R)-S-Lactoylglutathione methylglyoxal-lyase (isomerizing) (EC 4.4.1.5), encoded by peg.2441.
- H2O + NAD + L-Lactaldehyde ⇌ NADH + 2 H+ + L-Lactate in the cytosol. (S)-lactaldehyde:NAD+ oxidoreductase (EC 1.2.1.22), encoded by peg.2295.
- H2O + (R)-S-Lactoylglutathione → GSH + H+ + D-Lactate in the cytosol. S-(2-Hydroxyacyl)glutathione hydrolase (EC 3.1.2.6), encoded by peg.2550.

Genes: peg.2441, peg.2295, peg.2550